Selenocompound metabolism in Gardnerella vaginalis
Subsystem of 2702.168 (emmamglass/ProbioticsAndWomensHealth), a genome-scale metabolic model of Gardnerella vaginalis. It holds 4 reactions and 11 genes.
The model file names no subsystems; reactions are grouped by the subsystem or pathway that their identifiers have in BiGG, VMH, KEGG or MetaCyc, so a group may be only a fragment of its pathway.
Identifiers like daa:AKL17_2636 are KEGG genes, often of other species, which seem to stand in for this genome's matching genes.

1. 5-methyltetrahydropteroyltri-L-glutamate:L-selenohomocysteine Se-methyltransferase (rxn16206_c), EC 2.1.1.13, 2.1.1.14
   5-Methyltetrahydropteroyltri-L-glutamate + Selenohomocysteine ⇌ Tetrahydropteroyltri-L-glutamate + Selenomethionine  (cytosol)
   Genes: daa:AKL17_2636 or gvh:HMPREF9231_0819

2. Hydrogen selenide:NADP+ oxidoreductase (rxn32752_c), EC 1.8.1.-, 1.8.1.9
   Selenite + 3 NADPH + 4 H+ ⇌ Selenide + 3 H2O + 3 NADP  (cytosol)
   Genes: psyh:D0S48_18060 or tsm:ASU32_13775 or cmr:Cycma_1744 or gvg:HMPREF0421_20118

3. methaneselenol:NADP+ oxidoreductase (rxn16213_c), EC 1.8.1.9
   Methylselenic acid + 2 NADPH + 3 H+ ⇌ Methaneselenol + 2 H2O + 2 NADP  (cytosol)
   Genes: psyh:D0S48_18060 or tsm:ASU32_13775 or cmr:Cycma_1744 or gvg:HMPREF0421_20118

4. ATP:selenate adenylyltransferase (rxn23129_c), EC 2.7.7.4
   Selenate + ATP ⇌ PPi + Adenylylselenate  (cytosol)
   Genes: azt:TSH58p_03810 or abq:ABAZ39_06030 or rpe:RPE_1761 or gak:X907_0578 or pmob:HG718_01310